# Pentose and glucuronate interconversions - Synechococcus sp. KORDI-49
KEGG pathway synr00040
Organism: Synechococcus sp. KORDI-49 (Prokaryotes > Bacteria > Cyanobacteriota > Synechococcus)
The steps and any description are KEGG's general ones. This genome's genes are matched to them by orthology.
Class: Metabolism > Carbohydrate metabolism

## Reactions
UDP-glucose <=> UDP-glucuronate. UDP-glucose + H2O + 2 NAD+ <=> UDP-glucuronate + 2 NADH + 2 H+ (R00286, EC 1.1.1.22). Catalysed by UDPglucose 6-dehydrogenase: KR49_09945.
D-Glucose 1-phosphate => UDP-glucose. UTP + D-Glucose 1-phosphate <=> Diphosphate + UDP-glucose (R00289, EC 2.7.7.9). Catalysed by UTP---glucose-1-phosphate uridylyltransferase: KR49_07610.
D-Ribulose 5-phosphate <=> D-Xylulose 5-phosphate (R01529, EC 5.1.3.1). Catalysed by ribulose-phosphate 3-epimerase: KR49_02740.
D-Ribulose <=> D-Ribulose 5-phosphate. ATP + D-Ribulose <=> ADP + D-Ribulose 5-phosphate (R01526, EC 2.7.1.47). Catalysed by D-ribulokinase: KR49_11365.
